iHsaEC21_clean (MSBIDynamics/HMPV-Host-VBOF): Arachidonic acid metabolism
Organism: an organism or community that the file does not name
9 reactions and 11 genes.
The model file names no subsystems; reactions are grouped by the subsystem or pathway that their identifiers have in BiGG, VMH, KEGG or MetaCyc, so a group may be only a fragment of its pathway.

1. LEUKOTRIENE-C4-SYNTHASE-RXN, EC 4.4.1.20
   Reduced glutathione + Leukotriene A4 cytosol <-> Leukotriene C4 ER  (CCO-ER)
   Genes: LTC4S [HS08566]

2. RXN66-337, EC 3.4.13.19
   leukotriene-D4 + H2O <-> glycine + leukotriene-E4  (CCO-CYTOSOL)
   Genes: DPEP2 [HS09532] or DPEP1 [HS00367]

3. ARACHIDONATE-15-LIPOXYGENASE-RXN, EC 1.13.11.33
   oxygen <-> (15S)-HPETE  (CCO-CYTOSOL)
   Genes: ALOX15 [HS08621] or ALOX15B [HS11395]

4. ARACHIDONATE-5-LIPOXYGENASE-RXN, EC 1.13.11.34
   oxygen <-> (5S)-HPETE  (CCO-CYTOSOL)
   Genes: ALOX5 [HS00336]

5. RXN-8647, EC 1.13.11.34
   (5S)-HPETE <-> leukotriene A4 + H2O  (CCO-CYTOSOL)
   Genes: ALOX5 [HS00336]

6. LEUKOTRIENE-A4-HYDROLASE-RXN, EC 3.3.2.6
   leukotriene A4 + H2O <-> leukotriene B4  (CCO-CYTOSOL)
   Genes: LTA4H [HS03372]

7. PROSTAGLANDIN-D-SYNTHASE-RXN, EC 5.3.99.2
   prostaglandin-H2 <-> prostaglandin D2  (CCO-CYTOSOL)
   Genes: PTGDS [HS02989] or HPGDS [HS08788]

8. PROSTAGLANDIN-I-SYNTHASE-RXN, EC 5.3.99.4
   prostaglandin-H2 <-> prostaglandin I2  (CCO-CYTOSOL)
   Genes: PTGIS [HS04738]

9. THROMBOXANE-A-SYNTHASE-RXN, EC 5.3.99.5
   prostaglandin-H2 <-> thromboxane A2  (CCO-CYTOSOL)
   Genes: TBXAS1 [HS00728]

Genes: ALOX5, LTA4H, LTC4S, DPEP2, DPEP1, ALOX15, ALOX15B, PTGDS, HPGDS, PTGIS, TBXAS1